Amino Acid Metabolism;Folate biosynthesis;Pyridoxal phosphate (Vitamin B6) metabolism;Shikimate biosynthesis in Plasmodium falciparum 3D7
Subsystem of pfal_PDHapi_KO (Chenmengpin/computational-biology), a genome-scale metabolic model of Plasmodium falciparum 3D7. It holds 3 reactions and 1 gene.

- 2-Oxoglutarate + L-Isoleucine <=> (S)-3-Methyl-2-oxopentanoate + L-Glutamate in the cytosol. isoleucinetransaminase (EC 2.6.1.42), encoded by ADCL.
- 2-Oxoglutarate + L-Leucine <=> 4-Methyl-2-oxopentanoate + L-Glutamate in the cytosol. leucinetransaminase (EC 2.6.1.42, 2.6.1.6, 2.6.1.67), encoded by ADCL.
- 2-Oxoglutarate + L-Valine <=> 3-Methyl-2-oxobutanoate + L-Glutamate in the cytosol. valinetransaminase (EC 2.6.1.42, 2.6.1.6), encoded by ADCL.